Phenylalanine, tyrosine and tryptophan biosynthesis in Gardnerella vaginalis
Subsystem of 2702.462 (emmamglass/bacterialvaginosis_interactions), a genome-scale metabolic model of Gardnerella vaginalis. It holds 16 reactions and 15 genes.
The model file names no subsystems; reactions are grouped by the subsystem or pathway that their identifiers have in BiGG, VMH, KEGG or MetaCyc, so a group may be only a fragment of its pathway.
Gene identifiers with a prefix, such as gva:HMPREF0424_0911, appear to be sequence matches in KEGG and can belong to other species.

1. Shikimate 5-Dehydrogenase, EC 1.1.1.25, 1.1.1.282
   Shikimate + NADP ⇌ 3-Dehydroshikimate + NADPH + H+  (cytosol)
   Genes: gva:HMPREF0424_0911 or ptp:RCA23_c30470

2. 3-DEHYDROQUINATE-DEHYDRATASE-RXN, EC 4.2.1.10
   5-Dehydroquinate ⇌ H2O + 3-Dehydroshikimate  (cytosol)
   Genes: gva:HMPREF0424_0381

3. L-Arogenate hydro-lyase (decarboxylating), EC 4.2.1.51, 4.2.1.91
   Pretyrosine + H+ → H2O + CO2 + L-Phenylalanine  (cytosol)
   Genes: vbr:A6E01_16510 or vow:A9237_17550 or bbay:A4V04_08065 or gva:HMPREF0424_0482

4. Dahpsyn-Rxn.N, EC 2.5.1.54, 4.1.2.15
   H2O + Phosphoenolpyruvate + D-Erythrose4-phosphate → DAHP + Phosphate  (cytosol)
   Genes: gva:HMPREF0424_0218

5. 3-Dehydroquinate-Synthase-Rxn.D, EC 4.2.3.4
   DAHP → Phosphate + 5-Dehydroquinate  (cytosol)
   Genes: gva:HMPREF0424_0380

6. ANPRT, EC 2.4.2.18
   Anthranilate + PRPP → N-5-phosphoribosyl-anthranilate + PPi + H+  (cytosol)
   Genes: daa:AKL17_1428

7. N-(5-Phospho-beta-D-ribosyl)anthranilate ketol-isomerase, EC 5.3.1.24
   N-5-phosphoribosyl-anthranilate ⇌ 1-(2-carboxyphenylamino)-1-deoxyribulose 5-phosphate  (cytosol)

8. 1-(2-Carboxyphenylamino)-1-Deoxy-D-Ribulose-5-Phosphate Carboxy-Lyase(Cyclizing), EC 4.1.1.48
   1-(2-carboxyphenylamino)-1-deoxyribulose 5-phosphate + H+ → H2O + CO2 + Indoleglycerol phosphate  (cytosol)

9. (1S,2R)-1-C-(Indol-3-Yl)Glycerol 3-Phosphate D-Glyceraldehyde-3-Phosphate-Lyase, EC 4.1.2.8, 4.2.1.20
   Indoleglycerol phosphate ⇌ indol + Glyceraldehyde3-phosphate  (cytosol)
   Genes: gva:HMPREF0424_1349

10. L-Serine hydro-lyase (adding indoleglycerol-phosphate), EC 4.2.1.122, 4.2.1.20
   L-Serine + indol → L-Tryptophan + H2O  (cytosol)
   Genes: gva:HMPREF0424_1349

11. ATP:shikimate 3-phosphotransferase, EC 2.7.1.71
   ATP + Shikimate ⇌ ADP + H+ + 3-phosphoshikimate  (cytosol)
   Genes: gva:HMPREF0424_0380

12. 3-Phosphoshikimate 1-Carboxyvinyltransferase, EC 2.5.1.19
   3-phosphoshikimate + Phosphoenolpyruvate → 5-O--1-Carboxyvinyl-3-phosphoshikimate + Phosphate  (cytosol)
   Genes: gva:HMPREF0424_0622

13. Chorismate Synthase, EC 4.2.3.5
   5-O--1-Carboxyvinyl-3-phosphoshikimate → Phosphate + Chorismate  (cytosol)
   Genes: gva:HMPREF0424_0379

14. Chorismate Mutase, EC 5.4.99.5
   Chorismate → Prephenate  (cytosol)
   Genes: gva:HMPREF0424_0113 or gva:HMPREF0424_0482

15. Prephenate Dehydratase, EC 4.2.1.51, 4.2.1.91
   Prephenate + H+ → H2O + CO2 + Phenylpyruvate  (cytosol)
   Genes: vbr:A6E01_16510 or vow:A9237_17550 or bbay:A4V04_08065 or gva:HMPREF0424_0482

16. Prephenate Dehydrogenase, EC 1.3.1.12
   NAD + Prephenate → NADH + CO2 + p-hydroxyphenylpyruvate  (cytosol)
   Genes: gva:HMPREF0424_0483

Genes: gva:HMPREF0424_0911, ptp:RCA23_c30470, vbr:A6E01_16510, vow:A9237_17550, bbay:A4V04_08065, gva:HMPREF0424_0482, gva:HMPREF0424_0622, gva:HMPREF0424_0218, daa:AKL17_1428, gva:HMPREF0424_0381, gva:HMPREF0424_0379, gva:HMPREF0424_0483, gva:HMPREF0424_0113, gva:HMPREF0424_0380, gva:HMPREF0424_1349